Selenocompound metabolism in Dehalococcoides ethenogenes (strain 195)
Subsystem of Path2Models BMID000000141418, a genome-scale metabolic model of Dehalococcoides ethenogenes (strain 195). It holds 3 reactions and 2 genes.
The model assigns no subsystems; reactions are grouped by the KEGG pathway of their KEGG reaction, so a group may be only a fragment of its pathway. Arrows are two-way because the pipeline did not curate directions.

- 2 H(+) + 3 H2O + 3 NADP(+) + hydrogen selenide <=> 5 H(+) + selenous acid + 3 NADPH in the intracellular. Hydrogen selenide:NADP+ oxidoreductase (EC 1.8.1.2, 1.8.1.9), encoded by trxB.
- diphosphate(3-) + AMP + Sem-tRNA(Met) <=> L-selenomethionine + ATP + tRNA(Met) in the intracellular. Selenomethionine:tRNAMet ligase (AMP-forming) (EC 6.1.1.10), encoded by metG.
- 2 H2O + 2 NADP(+) + methylselenol <=> 2 H(+) + Methylselenic acid + 2 NADPH in the intracellular. methaneselenol:NADP+ oxidoreductase (EC 1.8.1.9), encoded by trxB.